Steroid degradation in Bacillus cereus (strain Q1)
Subsystem of Path2Models BMID000000140818, a genome-scale metabolic model of Bacillus cereus (strain Q1). It holds 6 reactions and 1 gene.
The model assigns no subsystems; reactions are grouped by the KEGG pathway of their KEGG reaction, so a group may be only a fragment of its pathway. Arrows are two-way because the pipeline did not curate directions.

- H2O + 3-Hydroxy-5,9,17-trioxo-4,5:9,10-disecoandrosta-1(10),2-dien-4-oate <-> H(+) + 2-Hydroxy-cis-hex-2,4-dienoate + 9,17-dioxo-1,2,3,4,10,19-hexanorandrostan-5-oate in the intracellular. 4,5:9,10-diseco-3-hydroxy-5,9,17-trioxoandrosta-1(10),2-diene-4-oate hydrolase ( (2Z,4Z)-2-hydroxyhexa-2,4-dienoate-forming) (EC 3.7.1.17), no gene assigned. KEGG R09883.
- H(+) + 3-Hydroxy-5,9,17-trioxo-4,5:9,10-disecoandrosta-1(10),2-dien-4-oate <-> 3,4-dihydroxy-9,10-secoandrosta-1,3,5(10)-triene-9,17-dione + dioxygen in the intracellular. 3,4-Dihydroxy-9,10-secoandrosta-1,3,5(10)-triene-9,17-dione:oxygen 4,5-oxidoreductase (decyclizing) (EC 1.13.11.25), no gene assigned. KEGG R04597.
- H(+) + H2O + 3,4-dihydroxy-9,10-secoandrosta-1,3,5(10)-triene-9,17-dione + flavin mononucleotide <-> FMNH2 + dioxygen + 3-hydroxy-9,10-secoandrosta-1,3,5(10)-triene-9,17-dione in the intracellular. 3-hydroxy-9,10-secoandrosta-1,3,5(10)-triene-9,17-dione,FMNH2:oxygen oxidoreductase (EC 1.14.14.12), encoded by MetaCyc_GJ7M_2901_MONOMER. KEGG R09819.
- 3-hydroxy-9,10-secoandrosta-1,3,5(10)-triene-9,17-dione <-> 9alpha-hydroxyandrosta-1,4-diene-3,17-dione in the intracellular. R09885, no gene assigned. KEGG R09885.
- H2O + 9alpha-hydroxyandrosta-1,4-diene-3,17-dione + NAD(+) <-> H(+) + NADH(2-) + androsta-1,4-diene-3,17-dione + dioxygen in the intracellular. androsta-1,4-diene-3,17-dione,NADH:oxygen oxidoreductase (9alpha-hydroxylating) (EC 1.14.13.142), no gene assigned. KEGG R09860.
- androstenedione + an oxidized electron acceptor <-> AH2 + androsta-1,4-diene-3,17-dione in the intracellular. androstenedione:acceptor Delta1-oxidoreductase (EC 1.3.99.4), no gene assigned. KEGG R09884.